Cardiolipin Biosynthesis CL(18:0/18:2(9Z,12Z)/18:1(9Z)/18:0) (SMP0069670, PW070684)

Organism: Mus musculus
Category: Metabolite Pathway / Metabolic
Propagated by homology from SMP0028216

Description:
Cardiolipin (CL) is an important component of the inner mitochondrial membrane where it constitutes about 20% of the total lipid composition. It is essential for the optimal function of numerous enzymes that are involved in mitochondrial energy metabolism (Wikipedia). Cardiolipin biosynthesis occurs mainly in the mitochondria, but there also exists an alternative synthesis route for CDP-diacylglycerol that takes place in the endoplasmic reticulum. This second route may supplement this pathway. All membrane-localized enzymes are coloured dark green in the image. First, dihydroxyacetone phosphate (or glycerone phosphate) from glycolysis is used by the cytosolic enzyme glycerol-3-phosphate dehydrogenase [NAD(+)] to synthesize sn-glycerol 3-phosphate. Second, the mitochondrial outer membrane enzyme glycerol-3-phosphate acyltransferase esterifies an acyl-group to the sn-1 position of sn-glycerol 3-phosphate to form 1-acyl-sn-glycerol 3-phosphate (lysophosphatidic acid or LPA). Third, the enzyme 1-acyl-sn-glycerol-3-phosphate acyltransferase converts LPA into phosphatidic acid (PA or 1,2-diacyl-sn-glycerol 3-phosphate) by esterifying an acyl-group to the sn-2 position of the glycerol backbone. PA is then transferred to the inner mitochondrial membrane to continue cardiolipin synthesis. Fourth, magnesium-dependent phosphatidate cytidylyltransferase catalyzes the conversion of PA into CDP-diacylglycerol. Fifth, CDP-diacylglycerol--glycerol-3-phosphate 3-phosphatidyltransferase synthesizes phosphatidylglycerophosphate (PGP). Sixth, phosphatidylglycerophosphatase and protein-tyrosine phosphatase dephosphorylates PGP to form phosphatidylglycerol (PG). Last, cardiolipin synthase catalyzes the synthesis of cardiolipin by transferring a phosphatidyl group from a second CDP-diacylglycerol to PG. It requires a divalent metal cation cofactor.

Steps:
1. NADH + Dihydroxyacetone phosphate + Hydrogen Ion => NAD + Glycerol 3-phosphate; catalysed by Glycerol-3-phosphate dehydrogenase [NAD(+)], cytoplasmic (Gpd1)
2. Stearoyl-CoA + Glycerol 3-phosphate => Coenzyme A + LPA(18:0/0:0); catalysed by Glycerol-3-phosphate acyltransferase 1, mitochondrial (Gpam)
3. Linoleoyl-CoA + LPA(18:0/0:0) => Coenzyme A + PA(18:0/18:2(9Z,12Z)); catalysed by 1-acyl-sn-glycerol-3-phosphate acyltransferase epsilon (Agpat5)
4. Transport: PA(18:0/18:2(9Z,12Z)) [Mitochondrial Outer Membrane] => PA(18:0/18:2(9Z,12Z)) [Mitochondrial Inner Membrane]
5. Cytidine triphosphate + PA(18:0/18:2(9Z,12Z)) => CDP-DG(18:0/18:2(9Z,12Z)) + Pyrophosphate; catalysed by Phosphatidate cytidylyltransferase 2 (Cds2); EC 2.7.7.41
6. CDP-DG(18:0/18:2(9Z,12Z)) + Glycerol 3-phosphate => Cytidine monophosphate + PGP(18:0/18:2(9Z,12Z)); catalysed by CDP-diacylglycerol--glycerol-3-phosphate 3-phosphatidyltransferase, mitochondrial (Pgs1); EC 2.7.8.5
7. Water + PGP(18:0/18:2(9Z,12Z)) => PG(18:0/18:2(9Z,12Z)) + Phosphate; catalysed by Phosphatidylglycerophosphatase and protein-tyrosine phosphatase 1 (Ptpmt1)
8. PG(18:0/18:2(9Z,12Z)) + CDP-DG(18:1(9Z)/18:0) => Cytidine monophosphate + CL(18:0/18:2(9Z,12Z)/18:1(9Z)/18:0); catalysed by Cardiolipin synthase (CMP-forming) (Crls1)

Linked pathways:
Glycolysis via Dihydroxyacetone phosphate

Proteins:
Glycerol-3-phosphate acyltransferase 1, mitochondrial (Gpam, Q61586); Phosphatidylglycerophosphatase and protein-tyrosine phosphatase 1 (Ptpmt1, Q66GT5); CDP-diacylglycerol--glycerol-3-phosphate 3-phosphatidyltransferase, mitochondrial (Pgs1, Q8BHF7); Phosphatidate cytidylyltransferase 2 (Cds2, Q99L43); 1-acyl-sn-glycerol-3-phosphate acyltransferase epsilon (Agpat5, Q9D1E8); Cardiolipin synthase (CMP-forming) (Crls1, Q80ZM8); Glycerol-3-phosphate dehydrogenase [NAD(+)], cytoplasmic (Gpd1, P13707)

Metabolites:
CDP-DG(18:0/18:2(9Z,12Z)); CDP-DG(18:1(9Z)/18:0); CL(18:0/18:2(9Z,12Z)/18:1(9Z)/18:0); Coenzyme A; Cytidine monophosphate; Cytidine triphosphate; Dihydroxyacetone phosphate; Glycerol 3-phosphate; Hydrogen Ion; LPA(18:0/0:0); Linoleoyl-CoA; NAD; NADH; PA(18:0/18:2(9Z,12Z)); PG(18:0/18:2(9Z,12Z)); PGP(18:0/18:2(9Z,12Z)); Phosphate; Pyrophosphate; Stearoyl-CoA; Water

References:
PMID 22409430